AGORA2 Cutibacterium acnes HL025PA1: Terpenoid backbone biosynthesis
Organism: Cutibacterium acnes HL025PA1
18 reactions and 16 genes.

1. 1-deoxy-D-xylulose 5-phosphate synthase (DXPS), EC 4.1.3.37
   Glyceraldehyde 3-phosphate + H+ + Pyruvate -> CO2 + 1-deoxy-D-xylulose 5-phosphate  (cytosol)
   Genes: 765089.3.1630.peg

2. 1-deoxy-D-xylulose reductoisomerase, reversible (DXPRIr), EC 1.1.1.267
   1-deoxy-D-xylulose 5-phosphate + H+ + NADPH <-> 2-C-methyl-D-erythritol 4-phosphate + NADP+  (cytosol)
   Genes: HMPREF9587_RS06090 or WP_002518367.1

3. 2-C-methyl-D-erythritol 4-phosphate cytidylyltransferase (MEPCT), EC 2.7.7.60
   2-C-methyl-D-erythritol 4-phosphate + CTP + H+ -> 4-(cytidine 5-diphospho)-2-C-methyl-D-erythritol + Diphosphate  (cytosol)
   Genes: HMPREF9587_RS10245 or WP_002517178.1

4. 4-(cytidine 5-diphospho)-2-C-methyl-D-erythritol kinase (CDPMEK), EC 2.7.1.148
   4-(cytidine 5-diphospho)-2-C-methyl-D-erythritol + ATP -> 2-phospho-4-(cytidine 5-diphospho)-2-C-methyl-D-erythritol + ADP + H+  (cytosol)
   Genes: HMPREF9587_RS11080

5. 2-C-methyl-D-erythritol 2,4-cyclodiphosphate synthase (MECDPS), EC 4.6.1.12
   2-phospho-4-(cytidine 5-diphospho)-2-C-methyl-D-erythritol -> 2-C-methyl-D-erythritol 2,4-cyclodiphosphate + CMP  (cytosol)
   Genes: HMPREF9587_RS10250 or WP_002536099.1

6. 2C-methyl-D-erythritol 2,4 cyclodiphosphate dehydratase (MECDPDH2), EC 1.17.7.1
   2-C-methyl-D-erythritol 2,4-cyclodiphosphate + NADH -> 1-hydroxy-2-methyl-2-(E)-butenyl 4-diphosphate + H2O + NAD+  (cytosol)
   Genes: HMPREF9587_RS06110

7. 1-hydroxy-2-methyl-2-(E)-butenyl 4-diphosphate reductase (dmpp) (DMPPS), EC 1.17.1.2
   1-hydroxy-2-methyl-2-(E)-butenyl 4-diphosphate + H+ + NADH -> Dimethylallyl diphosphate + H2O + NAD+  (cytosol)
   Genes: WP_002515204.1 or HMPREF9587_RS01530

8. 4-hydroxy-3-methylbut-2-enyl diphosphate reductase (NADP), reversible (DMPPS2r), EC 1.17.1.2
   1-hydroxy-2-methyl-2-(E)-butenyl 4-diphosphate + H+ + NADPH <-> Dimethylallyl diphosphate + H2O + NADP+  (cytosol)
   Genes: HMPREF9587_RS01530 or WP_002515204.1

9. dimethylallyl-diphosphate:leachianone-G 2-dimethylallyltransferase (LCNGDMAT)
   Dimethylallyl diphosphate + Leachianone G <-> Diphosphate + Sophoraflavanone G  (cytosol)
   Genes: HMPREF9587_RS03560

10. dimethylallyl-diphosphate:naringenin 8-dimethylallyltransferase (NGNDMAT)
   Dimethylallyl diphosphate + Naringenin <-> Flavaprenin + Diphosphate  (cytosol)
   Genes: WP_002515366.1 or HMPREF9587_RS06875

11. 1-hydroxy-2-methyl-2-(E)-butenyl 4-diphosphate reductase (ipdp) (IPDPS), EC 1.17.1.2
   1-hydroxy-2-methyl-2-(E)-butenyl 4-diphosphate + H+ + NADH -> H2O + Isopentenyl diphosphate + NAD+  (cytosol)
   Genes: WP_002515204.1 or HMPREF9587_RS01530

12. geranylgeranyltranstransferase (GGTT), EC 2.5.1.81
   2-trans,6-trans,10-trans-geranylgeranyl diphosphate(3-) + Isopentenyl diphosphate -> all-trans-Pentaprenyl diphosphate + Diphosphate  (cytosol)
   Genes: HMPREF9587_RS06740

13. trans-pentaprenyltranstransferase (PPTT), EC 2.5.1.90
   Isopentenyl diphosphate + all-trans-Pentaprenyl diphosphate -> all-trans-Hexaprenyl diphosphate + Diphosphate  (cytosol)
   Genes: HMPREF9587_RS06740

14. trans-hexaprenyltranstransferase (HEXTT), EC 2.5.1.30
   all-trans-Hexaprenyl diphosphate + Isopentenyl diphosphate -> all-trans-Heptaprenyl diphosphate + Diphosphate  (cytosol)
   Genes: HMPREF9587_RS06740

15. all-trans-Heptaprenyltransferase (HETT), EC 2.5.1.90
   all-trans-Heptaprenyl diphosphate + Isopentenyl diphosphate -> all-trans-Octaprenyl diphosphate + Diphosphate  (cytosol)
   Genes: HMPREF9587_RS06740

16. All-trans-Octaprenyltransferase (OCTT)
   Isopentenyl diphosphate + all-trans-Octaprenyl diphosphate -> all-trans-Nonaprenyl diphosphate; solanesyl diphosphate + Diphosphate  (cytosol)
   Genes: HMPREF9587_RS06740

17. isopentenyl-diphosphateNAD(P)+ oxidoreductase (IPDPS2), EC 1.17.1.2
   1-hydroxy-2-methyl-2-(E)-butenyl 4-diphosphate + H+ + NADPH -> H2O + Isopentenyl diphosphate + NADP+  (cytosol)
   Genes: WP_002515204.1 or HMPREF9587_RS01530

18. S-prenyl-L-cysteine:oxygen oxidoreductase (PCYSOR)
   H2O + O2 + Prenyl-L-cysteine -> L-cysteine + Hydrogen peroxide + Prenal  (cytosol)
   Genes: WP_002523609.1

Genes: HMPREF9587_RS11080, WP_002515204.1, HMPREF9587_RS01530, HMPREF9587_RS06090, WP_002518367.1, 765089.3.1630.peg, HMPREF9587_RS06740, HMPREF9587_RS03560, HMPREF9587_RS06110, HMPREF9587_RS10250, WP_002536099.1, HMPREF9587_RS10245, WP_002517178.1, WP_002515366.1, HMPREF9587_RS06875, WP_002523609.1